One subsystem of AGORA2 Escherichia coli str K 12 substr MG1655star, a genome-scale metabolic model of Escherichia coli str K 12 substr MG1655star, version 2.01: 7 reactions and 9 genes.

1. Sulfate adenyltransferase, EC 2.7.7.4
   ATP + GTP + H2O + sulfate => 5-adenylyl sulfate(2-) + GDP + phosphate + Diphosphate  (cytosol)
   Genes: TAGB_RS13870 and TAGB_RS13865

2. Taurine dioxygenase, EC 1.14.11.17
   2-Oxoglutarate + O2 + Taurine => Aminoacetaldehyde + CO2 + H+ + Sulfite + Succinate  (cytosol)
   Genes: TAGB_RS01830

3. sulfite reductase (NADPH2), EC 1.8.1.2
   5 H+ + 3 NADPH + Sulfite => 3 H2O + Hydrogen sulfide + 3 NADP+  (cytosol)
   Genes: 879462.4.2794_14.peg or 879462.4.2795_15.peg

4. Thiosulfate Sulfurtransferase, EC 2.8.1.1
   hydrogen cyanide + thiosulfate(2-) <=> H+ + Sulfite + thiocyanate  (cytosol)
   Genes: TAGB_RS17210

5. FMN-dependent monooxygenase taurine
   Reduced FMN + O2 + Taurine => Aminoacetaldehyde + FMN + H2O + H+ + Sulfite  (cytosol)
   Genes: TAGB_RS04705

6. AMP,sulfite:thioredoxin-disulfide oxidoreductase(adenosine-5-phosphosulfate-forming), EC 1.8.4.10
   H2O + Phosphoadenosine phosphosulfate + Reduced thioredoxin => AMP + 2 H+ + phosphate + Sulfite + Oxidized thioredoxin  (cytosol)
   Genes: TAGB_RS13915 and unknown gene

7. Thioredoxin reductase (EC 1.8.1.9)
   H+ + NADPH + Oxidized thioredoxin <=> NADP+ + Reduced thioredoxin  (cytosol)
   Genes: TAGB_RS04465

Subsystem: Sulfur metabolism